One subsystem of 168471.0 (lanl/friendlyNets), a genome-scale metabolic model of Laribacter hongkongensis: 8 reactions and 7 genes.
The model file names no subsystems; reactions are grouped by the subsystem or pathway that their identifiers have in BiGG, VMH, KEGG or MetaCyc, so a group may be only a fragment of its pathway.

- Toxopyrimidine + ATP => 4-Amino-5-phosphomethyl-2-methylpyrimidine + ADP + H+ in the cytosol. ATP:4-amino-5-hydroxymethyl-2-methylpyrimidine 5-phosphotransferase (EC 2.7.1.49), encoded by WP_088861346.1 or WP_161493452.1.
- ATP + H+ + 4-Amino-5-phosphomethyl-2-methylpyrimidine => ADP + 4-Amino-2-methyl-5-diphosphomethylpyrimidine in the cytosol. ATP:4-amino-2-methyl-5-phosphomethylpyrimidine phosphotransferase (EC 2.7.4.7), encoded by WP_088861346.1 or WP_161493452.1.
- 4-Methyl-5--2-phosphoethyl-thiazole + 4-Amino-2-methyl-5-diphosphomethylpyrimidine => Thiamine phosphate + PPi in the cytosol. 2-methyl-4-amino-5-hydroxymethylpyrimidine-diphosphate:4-methyl-5-(2-phosphoethyl)-thiazole 2-methyl-4-aminopyridine-5-methenyltransferase (EC 2.5.1.3), encoded by WP_088861347.1.
- ATP + H+ + Thiamine phosphate => ADP + TPP in the cytosol. ATP:thiamin-phosphate phosphotransferase (EC 2.7.4.16), encoded by WP_088861221.1.
- 2-(2-Carboxy-4-methylthiazol-5-yl)ethyl phosphate + 2 H+ + 4-Amino-2-methyl-5-diphosphomethylpyrimidine => CO2 + PPi + Thiamine phosphate in the cytosol. thiamine-phosphate diphosphorylase (EC 2.5.1.3), encoded by WP_088861347.1.
- S-Adenosyl-L-methionine + AIR <=> CO + Formate + L-Methionine + H+ + 4-Amino-5-phosphomethyl-2-methylpyrimidine + 5'-Deoxyadenosine in the cytosol. thiC (gene name) (EC 4.1.99.17), encoded by WP_088861345.1.
- Pyruvate + H+ + Glyceraldehyde3-phosphate => CO2 + 1-deoxy-D-xylulose5-phosphate in the cytosol. 1-Deoxy-D-xylulose-5-phosphate pyruvate-lyase (carboxylating) (EC 2.2.1.7), encoded by WP_088861186.1.
- 4-Methyl-5--2-hydroxyethyl-thiazole + ATP => ADP + H+ + 4-Methyl-5--2-phosphoethyl-thiazole in the cytosol. ATP:4-methyl-5-(2-hydroxyethyl)-thiazole 2-phosphotransferase (EC 2.7.1.50), encoded by WP_012698107.1.

Genes: WP_088861347.1, WP_088861346.1, WP_161493452.1, WP_088861186.1, WP_012698107.1, WP_088861221.1, WP_088861345.1

Subsystem: Thiamine metabolism